AGORA2 Klebsiella pneumoniae UHKPC22: Pyruvate metabolism
Organism: Klebsiella pneumoniae UHKPC22
38 reactions and 91 genes.
Reactions are grouped by the subsystem they have in other AGORA2 strains.

reaction | equation | compartment | EC | gene rule | PMID
S-(2-Hydroxyacyl)glutathione hydrolase | H2O + S-(2-Hydroxyacyl)glutathione ⇌ 2-Hydroxy carboxylate + Reduced glutathione | cytoplasm | - | WP_002916589.1 | -
Lactoylglutathione Lyase | Reduced glutathione + methylglyoxal → (R)-S-lactoylglutathionate(1-) | cytoplasm | 4.4.1.5 | HK38_RS00890 or WP_002907764.1 | -
Hydroxyacylglutathione Hydrolase | H2O + (R)-S-lactoylglutathionate(1-) → Reduced glutathione + H+ + D-lactate | cytoplasm | 3.1.2.6 | WP_004152035.1 or HK38_RS24385 or WP_002916589.1 | -
D-Lactate dehydrogenase irreversible | 2 Ferricytochrome c + D-lactate → 2 Ferrocytochrome C + 2 H+ + Pyruvate | cytoplasm | 1.1.2.4, 1.1.2.5 | HK38_RS08975 or WP_002912827.1 or HK38_RS14020 | -
2-aceto-2-hydroxybutanoate synthase | 2-Oxobutanoate + H+ + Pyruvate → (S)-2-Aceto-2-hydroxybutanoate + CO2 | cytoplasm | 2.2.1.6 | WP_002915043.1 or WP_004151180.1 | -
acetylenedicarboxylate carboxy-lyase (pyruvate-forming) | Acetylenedicarboxylate + H2O + H+ ⇌ CO2 + Pyruvate | cytoplasm | - | WP_002915869.1 | -
4-hydroxy-2-oxohexanoate pyruvate-lyase (propanal-forming) | Propanal + Pyruvate ⇌ 4-Hydroxy-2-oxohexanoate | cytoplasm | - | WP_004151836.1 or HK38_RS20345 | -
D-Lactate Dehydrogenase | D-lactate + NAD+ ⇌ H+ + NADH + Pyruvate | cytoplasm | 1.1.1.28 | HK38_RS14020 or WP_002912827.1 or HK38_RS08975 or HK38_RS14020 or WP_002912827.1 or HK38_RS08975 | -
pyruvate formate lyase | CoA + Pyruvate → Acetyl-CoA + Formate | cytoplasm | 2.3.1.54 | HK38_RS08490 or HK38_RS06055 or HK38_RS17695 or HK38_RS11650 or HK38_RS06050 or HK38_RS11645 | -
acetaldehyde dehydrogenase (acetylating) | Acetaldehyde + CoA + NAD+ ⇌ Acetyl-CoA + H+ + NADH | cytoplasm | 1.2.1.10 | HK38_RS13165 or WP_002908597.1 or HK38_RS23355 | -
Acetyl-CoA:carbon-dioxide ligase (ADP-forming) | Acetyl-CoA + Carboxybiotin-carboxyl-carrier protein → Holocarboxylase (biotin covalent bound to Lys residue of apoC) + Malonyl-CoA | cytoplasm | 6.4.1.2 | HK38_RS16470 and HK38_RS26150 | -
Pyruvate-flavodoxin oxidoreductase (EC 1.2.7.-) | Acetyl-CoA + CO2 + Reduced ferredoxin ⇌ CoA + Oxidized ferredoxin + H+ + Pyruvate | cytoplasm | 1.2.7.1 | HK38_RS08960 | -
pyruvate oxidase | H2O + Pyruvate + Ubiquinone-8 → Acetate + CO2 + Ubiquinol-8 | cytoplasm | 1.2.2.2 | HK38_RS21065 | -
acetate kinase | Acetate + ATP ⇌ Acetyl phosphate + ADP | cytoplasm | 2.7.2.1 | WP_002913195.1 or HK38_RS16575 or HK38_RS17700 or HK38_RS17700 or WP_002915859.1 | -
acylphosphatase (2) | Acetyl phosphate + H2O → Acetate + H+ + phosphate | cytoplasm | 3.6.1.7 | HK38_RS18565 | -
phosphotransacetylase | Acetyl-CoA + phosphate ⇌ Acetyl phosphate + CoA | cytoplasm | 2.3.1.8 | WP_002913722.1 or HK38_RS16570 or WP_002913196.1 | -
pyruvate decarboxylase | H+ + Pyruvate → Acetaldehyde + CO2 | cytoplasm | 4.1.1.1 | HK38_RS00675 or HK38_RS00675 | -
pyruvate oxidase | H+ + O2 + phosphate + Pyruvate → Acetyl phosphate + CO2 + Hydrogen peroxide | cytoplasm | 1.2.3.3 | WP_002896406.1 | -
Formate-hydrogen lyase | Formate + H+ → CO2 + Hydrogen | cytoplasm | 1.2.1.2, 1.12.1.2 | - | -
D-lactate dehydrogenase | D-lactate + Ubiquinone-8 → Pyruvate + Ubiquinol-8 | cytoplasm | 1.1.2.4 | HK38_RS14020 or WP_002912827.1 or HK38_RS08975 | -
L-Citramalyl-CoA hydro-lyase | (3S)-citramalyl-CoA(5-) ⇌ H2O + itaconyl-CoA(5-) | cytoplasm | - | HK38_RS10930 | -
aldehyde dehydrogenase (aminoacetaldehyde, nad[c]) | Aminoacetaldehyde + H2O + NAD+ ⇌ Glycine + 2 H+ + NADH | cytoplasm | 1.2.1.3 | WP_004151810.1 or WP_004151779.1 or WP_004151035.1 or WP_004150814.1 or HK38_RS01715 or WP_004152003.1 or WP_004151568.1 or WP_002901243.1 or WP_002915818.1 or HK38_RS02535 or HK38_RS24785 | -
acetoin dehydrogenase | (R)-Acetoin + NAD+ → Diacetyl + H+ + NADH | cytoplasm | 1.1.1.5 | HK38_RS01220 | -
(R)-Acetoin racemase | (R)-Acetoin ⇌ (S)-Acetoin | cytoplasm | - | HK38_RS22270 or WP_002920259.1 or HK38_RS18740 or HK38_RS11410 | -
2-Oxogluterate synthase | CO2 + NADH + Succinyl-CoA → 2-Oxoglutarate + CoA + NAD+ | cytoplasm | 1.2.4.2, 1.8.1.4, 2.3.1.61 | HK38_RS17305 or HK38_RS17310 or WP_004151782.1 | -
alcohol dehydrogenase (glycerol) | D-Glyceraldehyde + H+ + NADH ⇌ Glycerol + NAD+ | cytoplasm | 1.1.1.1 | WP_020314595.1 or WP_004151427.1 or WP_004151164.1 or HK38_RS0128485 or WP_002904422.1 or HK38_RS13165 or HK38_RS04690 or HK38_RS12430 or WP_002886990.1 or WP_002901714.1 or HK38_RS06495 or HK38_RS10255 or WP_004151585.1 or WP_002901258.1 or HK38_RS26955 | -
alcohol dehydrogenase Propanal | H+ + NADH + Propanal ⇌ NAD+ + 1-Propanol | cytoplasm | - | HK38_RS14970 or WP_004150927.1 | -
Dihydroxyacetone phosphotransferase | glycerone + Phosphoenolpyruvate → Dihydroxyacetone phosphate + Pyruvate | cytoplasm | 2.7.1.121 | HK38_RS14930 or HK38_RS14930 or HK38_RS14930 or HK38_RS14935 or HK38_RS14930 or HK38_RS14940 | -
Methylglyoxal Synthase | Dihydroxyacetone phosphate → methylglyoxal + phosphate | cytoplasm | 4.2.3.3 | HK38_RS18535 or WP_020314775.1 | -
2-Hydroxyethylenedicarboxylate hydro-lyase | enol-Oxaloacetate ⇌ Acetylenedicarboxylate + H2O | cytoplasm | - | WP_002915869.1 | -
Lactaldehyde Dehydrogenase | H2O + (S)-lactaldehyde + NAD+ → 2 H+ + L-lactate + NADH | cytoplasm | 1.2.1.22 | HK38_RS20060 or HK38_RS09195 | -
S lactate acetaldehyde lyase formate forming | L-lactate → Acetaldehyde + Formate | cytoplasm | - | HK38_RS24925 or HK38_RS11420 | -
L-Lactate dehydrogenase, irreversible | 2 Ferricytochrome c + L-lactate → 2 Ferrocytochrome C + 2 H+ + Pyruvate | cytoplasm | - | HK38_RS10275 or HK38_RS20495 or WP_002904491.1 or HK38_RS26575 | -
L-Lactate dehydrogenase (ubiquinone) | L-lactate + Ubiquinone-8 → Pyruvate + Ubiquinol-8 | cytoplasm | 1.1.2.3 | HK38_RS20495 or HK38_RS26575 or WP_002904491.1 or HK38_RS10275 | -
L-Lactate dehydrogenase (menaquinone) | L-lactate + Menaquinone 8 → Menaquinol 8 + Pyruvate | cytoplasm | 1.1.2.3 | HK38_RS20495 or WP_002904491.1 or HK38_RS26575 or HK38_RS10275 | -
Lactaldehyde reductase (glycolaldehyde) | glycolaldehyde + H+ + NADH ⇌ 1,2-Ethanediol + NAD+ | cytoplasm | - | WP_004151075.1 or WP_002882871.1 or HK38_RS19685 | -
Malic Enzyme (NADP) | L-malate + NADP+ → CO2 + NADPH + Pyruvate | cytoplasm | 1.1.1.40 | HK38_RS23315 | -
phosphoenolpyruvate carboxylase | CO2 + H2O + Phosphoenolpyruvate → H+ + Oxaloacetate + phosphate | cytoplasm | 4.1.1.31 | WP_004151857.1 or HK38_RS20250 | -

Genes: WP_002916589.1, HK38_RS10930, WP_004151810.1, WP_004151779.1, WP_004151035.1, WP_004150814.1, HK38_RS01715, WP_004152003.1, WP_004151568.1, WP_002901243.1, WP_002915818.1, HK38_RS02535, HK38_RS24785, HK38_RS13165, WP_002908597.1, HK38_RS23355, HK38_RS16470, HK38_RS26150, WP_002915043.1, WP_004151180.1, WP_002913195.1, HK38_RS16575, HK38_RS17700, WP_002915859.1, HK38_RS01220, WP_002915869.1, HK38_RS22270, WP_002920259.1, HK38_RS18740, HK38_RS11410, HK38_RS18565, HK38_RS17305, HK38_RS17310, WP_004151782.1, WP_020314595.1, WP_004151427.1, WP_004151164.1, HK38_RS0128485, WP_002904422.1, HK38_RS04690, HK38_RS12430, WP_002886990.1, WP_002901714.1, HK38_RS06495, HK38_RS10255, WP_004151585.1, WP_002901258.1, HK38_RS26955, HK38_RS14970, WP_004150927.1, HK38_RS14930, HK38_RS14935, HK38_RS14940, HK38_RS08975, WP_002912827.1, HK38_RS14020, WP_004152035.1, HK38_RS24385, WP_004151836.1, HK38_RS20345, HK38_RS24925, HK38_RS11420, HK38_RS20060, HK38_RS09195, WP_004151075.1, WP_002882871.1, HK38_RS19685, HK38_RS00890, WP_002907764.1, HK38_RS10275, HK38_RS20495, WP_002904491.1, HK38_RS26575, HK38_RS23315, HK38_RS18535, WP_020314775.1, HK38_RS08490, HK38_RS06055, HK38_RS17695, HK38_RS11650, HK38_RS06050, HK38_RS11645, HK38_RS08960, HK38_RS21065, WP_004151857.1, HK38_RS20250, WP_002913722.1, HK38_RS16570, WP_002913196.1, HK38_RS00675, WP_002896406.1